Sulfur metabolism - Brucella abortus A13334
KEGG pathway baa00920
Organism: Brucella abortus A13334 (Prokaryotes > Bacteria > Alphaproteobacteria > Brucella)
The steps and any description are KEGG's general ones. This genome's genes are matched to them by orthology.
Class: Metabolism > Energy metabolism

Sulfur is an essential element for life and the metabolism of organic sulfur compounds plays an important role in the global sulfur cycle. Sulfur occurs in various oxidation states ranging from +6 in sulfate to -2 in sulfide (H2S). Sulfate reduction can occur in both an energy consuming assimilatory pathway and an energy producing dissimilatory pathway. The assimilatory pathway, which is found in a wide range of organisms, produces reduced sulfur compounds for the biosynthesis of S-containing amino acids and does not lead to direct excretion of sulfide. In the dissimilatory pathway, which is restricted to obligatory anaerobic bacterial and archaeal lineages, sulfate (or sulfur) is the terminal electron acceptor of the respiratory chain producing large quantities of inorganic sulfide. Both pathways start from the activation of sulfate by reaction with ATP to form adenylyl sulfate (APS). In the assimilatory pathway APS is converted to 3'-phosphoadenylyl sulfate (PAPS) and then reduced to sulfite, and sulfite is further reduced to sulfide by the assimilatory sulfite reductase. In the dissimilatory pathway APS is directly reduced to sulfite, and sulfite is further reduced to sulfide by the dissimilatory sulfite reductase. The capacity for oxidation of sulfur is quite widespread among bacteria and archaea, comprising phototrophs and chemolithoautotrophs. The SOX (sulfur-oxidation) system is a well-known sulfur oxidation pathway and is found in both photosynthetic and non-photosynthetic sulfur-oxidizing bacteria. Green sulfur bacteria and purple sulfur bacteria carry out anoxygenic photosynthesis with reduced sulfur compounds such as sulfide and elemental sulfur, as well as thiosulfate (in some species with the SOX system), as the electron donor for photoautotrophic growth. In some chemolithoautotrophic sulfur oxidizers (such as Thiobacillus denitrificans), it has been suggested that dissimilatory sulfur reduction enzymes operate in the reverse direction, forming a sulfur oxidation pathway from sulfite to APS and then to sulfate.

Assimilatory sulfate reduction, sulfate => H2S (module M00176, complete in this genome):
Step 1: Sulfate <=> Adenylyl sulfate. ATP + Sulfate <=> Diphosphate + Adenylyl sulfate (R00529, EC 2.7.7.4). Catalysed by bifunctional enzyme CysN/CysC: BAA13334_I00157; sulfate adenylyltransferase subunit 2: BAA13334_I00158.
Step 2: Adenylyl sulfate => 3'-Phosphoadenylyl sulfate. ATP + Adenylyl sulfate <=> ADP + 3'-Phosphoadenylyl sulfate (R00509, EC 2.7.1.25). Catalysed by bifunctional enzyme CysN/CysC: BAA13334_I00157.
Step 3: 3'-Phosphoadenylyl sulfate => Sulfite. Thioredoxin + 3'-Phosphoadenylyl sulfate <=> Thioredoxin disulfide + Sulfite + Adenosine 3',5'-bisphosphate (R02021, EC 1.8.4.8). Catalysed by phosphoadenosine phosphosulfate reductase: BAA13334_I00176.
Step 4: Sulfite <=> Hydrogen sulfide. Hydrogen sulfide + 3 NADP+ + 3 H2O <=> Sulfite + 3 NADPH + 3 H+ (R00858, EC 1.8.1.2). Catalysed by sulfite reductase (NADPH) flavoprotein alpha-component: BAA13334_II00582; sulfite reductase (NADPH) hemoprotein beta-component: BAA13334_I00178.

Cysteine biosynthesis, serine => cysteine (module M00021, complete in this genome):
Step 1: L-Serine => O-Acetyl-L-serine. L-Serine + Acetyl-CoA <=> O-Acetyl-L-serine + CoA (R00586, EC 2.3.1.30). Catalysed by serine O-acetyltransferase: BAA13334_I01968.
Step 2: O-Acetyl-L-serine + Hydrogen sulfide => L-Cysteine. O-Acetyl-L-serine + Hydrogen sulfide <=> L-Cysteine + Acetate (R00897, EC 2.5.1.47). Catalysed by cysteine synthase: BAA13334_I02296.

Further reactions:
3-(Methylthio)propanoyl-CoA => 3-(Methylthio)acryloyl-CoA. 3-(Methylthio)propanoyl-CoA + Acceptor <=> 3-(Methylthio)acryloyl-CoA + Reduced acceptor (R11130, EC 1.3.99.41). Catalysed by 3-(methylsulfanyl)propanoyl-CoA dehydrogenase: BAA13334_I03267, BAA13334_II00924.
Thiosulfate => Tetrathionate. 2 Thiosulfate + 2 Ferricytochrome c <=> Tetrathionate + 2 Ferrocytochrome c (R00029, EC 1.8.2.2). Catalysed by thiosulfate dehydrogenase: BAA13334_II01549.
3'-Phosphoadenylyl sulfate => Adenylyl sulfate. 3'-Phosphoadenylyl sulfate + H2O <=> Adenylyl sulfate + Orthophosphate (R00508, EC 3.1.3.7). Catalysed by 3'(2'), 5'-bisphosphate nucleotidase: BAA13334_I00155.
O-Succinyl-L-homoserine + Hydrogen sulfide => Succinate + L-Homocysteine. O-Succinyl-L-homoserine + Hydrogen sulfide <=> L-Homocysteine + Succinate (R01288, EC 2.5.1.-). Catalysed by O-succinylhomoserine sulfhydrylase: BAA13334_I03433.
Thiosulfate => Sulfite. Thiosulfate + Cyanide ion <=> Sulfite + Thiocyanate (R01931, EC 2.8.1.1). Catalysed by thiosulfate/3-mercaptopyruvate sulfurtransferase: BAA13334_I02293.
L-Homoserine => O-Succinyl-L-homoserine. Succinyl-CoA + L-Homoserine <=> CoA + O-Succinyl-L-homoserine (R01777, EC 2.3.1.46). Catalysed by homoserine O-succinyltransferase/O-acetyltransferase: BAA13334_II01397.

Other genes on the map:
BAA13334_I01850: sulfate ABC transporter, sulfate-binding protein [K02048]
BAA13334_I00298: sulfate ABC transporter, sulfate-binding protein [K23163]
BAA13334_I00295: sulfate ABC transporter, permease CysT [K02046]
BAA13334_I01852: sulfate ABC transporter, permease protein CysT [K02046]
BAA13334_I00294: sulfate ABC transporter [K02047]
BAA13334_I01854: sulfate ABC transporter [K02047]
BAA13334_I00292: sulfate ABC transporter, ATP-binding protein [K02045; EC 7.3.2.3]
BAA13334_II00190: Bacterial extracellular solute-binding protein, family 3 [K15553]
BAA13334_II01645: sulfonate/nitrate/taurine transport system substrate-binding protein [K15553]
BAA13334_II00192: ABC transporter related protein [K15554]
BAA13334_II01643: Binding-protein-dependent transport systems inner membrane component [K15554]
BAA13334_II00191: ABC transporter related protein [K15555; EC 7.6.2.14]
BAA13334_II01642: ABC transporter ATP-binding protein [K15555; EC 7.6.2.14]
BAA13334_I00845: Cysteine synthase

Modules complete in this genome:
Cysteine biosynthesis, serine => cysteine (M00021)
Assimilatory sulfate reduction, sulfate => H2S (M00176)
